Organism: Rattus norvegicus
Category: Metabolite Pathway / Metabolic

Description
A triglyceride (TG, triacylglycerol, TAG, or triacylglyceride) is an ester derived from glycerol and three fatty acids. Triglycerides are the main constituents of body fat in humans and other animals, as well as vegetable fat. They are also present in the blood to enable the bidirectional transference of adipose fat and blood glucose from the liver, and are a major component of human skin oils (Wikipedia). De novo biosynthesis of triglycerides is also known as the phosphatidic acid pathway, and it is mainly associated with the liver and adipose tissue. All membrane-localized enzymes are coloured dark green in the image. First, dihydroxyacetone phosphate (or glycerone phosphate) from glycolysis is used by the cytosolic enzyme glycerol-3-phosphate dehydrogenase [NAD(+)] to synthesize sn-glycerol 3-phosphate. Second, the mitochondrial outer membrane enzyme glycerol-3-phosphate acyltransferase esterifies an acyl-group to the sn-1 position of sn-glycerol 3-phosphate to form 1-acyl-sn-glycerol 3-phosphate (lysophosphatidic acid or LPA). The next three steps are localized to the endoplasmic reticulum membrane. The enzyme 1-acyl-sn-glycerol-3-phosphate acyltransferase converts LPA into phosphatidic acid (1,2-diacyl-sn-glycerol 3-phosphate) by esterifying an acyl-group to the sn-2 position of the glycerol backbone. Next, magnesium-dependent phosphatidate phosphatase catalyzes the conversion of phosphatidic acid into diacylglycerol. Last, the enzyme diacylglycerol O-acyltransferase synthesizes triacylglycerol from diacylglycerol and a fatty acyl-CoA.

Proteins
Glycerol-3-phosphate dehydrogenase [NAD(+)] (Gpd1l, D3ZAP9); Glycerol-3-phosphate acyltransferase 2, mitochondrial (Gpat2, D3ZI76); 1-acylglycerol-3-phosphate O-acyltransferase 1; Lipin 2; Diacylglycerol O-acyltransferase 1 (Dgat1, Q9ERM3)

Metabolites
Coenzyme A; DG(10:0/22:0/0:0); Decanoyl-CoA; Dihydroxyacetone phosphate; Docosanoyl-CoA; Glycerol 3-phosphate; Hydrogen Ion; Isoheptadecanoyl-CoA; LPA(10:0/0:0); NAD; NADH; PA(10:0/22:0); Phosphate; TG(10:0/22:0/i-17:0); Water

Reactions and transport
1. NADH + Dihydroxyacetone phosphate + Hydrogen Ion => NAD + Glycerol 3-phosphate; catalyst: Glycerol-3-phosphate dehydrogenase [NAD(+)], cytoplasmic (Gpd1l)
2. Decanoyl-CoA + Glycerol 3-phosphate => Coenzyme A + LPA(10:0/0:0); catalyst: Glycerol-3-phosphate acyltransferase 2, mitochondrial (Gpat2)
3. Transport: LPA(10:0/0:0) [Mitochondrial Outer Membrane] => LPA(10:0/0:0) [Endoplasmic Reticulum Membrane]
4. LPA(10:0/0:0) + Docosanoyl-CoA => Coenzyme A + PA(10:0/22:0); catalyst: 1-acylglycerol-3-phosphate O-acyltransferase 1
5. Water + PA(10:0/22:0) => DG(10:0/22:0/0:0) + Phosphate; catalyst: Lipin 2
6. Isoheptadecanoyl-CoA + DG(10:0/22:0/0:0) => Coenzyme A + TG(10:0/22:0/i-17:0); catalyst: Diacylglycerol O-acyltransferase (Dgat1)

Linked pathways
Glycolysis via Dihydroxyacetone phosphate

References
PMID 15057822, PMID 22673903

Pathway: De Novo Triacylglycerol Biosynthesis TG(10:0/22:0/i-17:0) (SMP0105041, PW106082)